1318743.3 (emmamglass/ProbioticsAndWomensHealth): Pyrimidine metabolism
Organism: Bartonella ancashensis
28 reactions and 29 genes.
The model file names no subsystems; reactions are grouped by the subsystem or pathway that their identifiers have in BiGG, VMH, KEGG or MetaCyc, so a group may be only a fragment of its pathway.
Gene identifiers with a prefix, such as banc:PU02_0535, appear to be sequence matches in KEGG and can belong to other species.

- CMP + ATP + H+ <=> CDP + ADP in the cytosol. Cytidylate Kinase (EC 2.7.4.14, 2.7.4.25), encoded by banc:PU02_0535.
- CDP + trdrd <=> H2O + dCDP + trdox in the cytosol. 2'-Deoxycytidine diphosphate:oxidized-thioredoxin 2'-oxidoreductase (EC 1.17.4.1), encoded by jpo:G7058_09485 or banc:PU02_1295 or banc:PU02_1294 or rde:RD1_4061.
- dCMP + ATP + H+ <=> dCDP + ADP in the cytosol. Cytidylate Kinase (EC 2.7.4.14, 2.7.4.25), encoded by banc:PU02_0535.
- ATP + dCDP <=> dCTP + ADP in the cytosol. Dcdp Phosphotransferase (EC 2.7.4.6), encoded by banc:PU02_1146.
- H2O + H+ + dCTP <=> NH3 + dUTP in the cytosol. Dctp Deaminase (EC 3.5.4.13), encoded by banc:PU02_0659.
- dUTP + H2O => dUMP + PPi + 2 H+ in the cytosol. Dutp Pyrophosphatase (EC 3.6.1.19, 3.6.1.23), encoded by banc:PU02_0501 or banc:PU02_0288.
- ATP + H+ + dUMP <=> ADP + dUDP in the cytosol. ATP:dUMP phosphotransferase (EC 2.7.4.4, 2.7.4.9), encoded by ace:Acel_1971 or banc:PU02_0964.
- UDP + trdrd <=> dUDP + H2O + trdox in the cytosol. 2'-Deoxyuridine 5'-diphosphate:oxidized-thioredoxin (EC 1.17.4.1), encoded by jpo:G7058_09485 or banc:PU02_1295 or banc:PU02_1294 or rde:RD1_4061.
- ATP + dUDP <=> ADP + dUTP in the cytosol. Dudp Phosphotransferase (EC 2.7.4.6), encoded by banc:PU02_1146.
- NADPH + H+ + trdox <=> NADP + trdrd in the cytosol. Thioredoxin Reductase (Nadph) (EC 1.6.4.5, 1.8.1.9), encoded by goq:ACH46_10195 or ipo:Ilyop_2474 or banc:PU02_0778.
- 5-10-Methylenetetrahydrofolate + dUMP => dTMP + Dihydrofolate in the cytosol. 5,10-Methylenetetrahydrofolate:dUMP C-methyltransferase (EC 2.1.1.45), encoded by banc:PU02_0827.
- dTMP + ATP + H+ <=> ADP + dTDP in the cytosol. Thymidylate Kinase (EC 2.7.4.12, 2.7.4.13, 2.7.4.9), encoded by ace:Acel_1971 or banc:PU02_0964.
- dTDP + ATP <=> TTP + ADP in the cytosol. Dtdp Phosphotransferase (EC 2.7.4.6), encoded by banc:PU02_1146.
- ATP + CDP <=> ADP + CTP in the cytosol. ATP:CDP phosphotransferase (EC 2.7.4.6), encoded by banc:PU02_1146.
- H2O + CTP + H+ <=> NH3 + UTP in the cytosol. CTP aminohydrolase (EC 3.5.4.13), encoded by banc:PU02_0659.
- ATP + UDP <=> ADP + UTP in the cytosol. ATP:UDP phosphotransferase (EC 2.7.4.6), encoded by banc:PU02_1146.
- H2O + ATP + L-Glutamine + UTP => ADP + Phosphate + L-Glutamate + CTP + 2 H+ in the cytosol. CTP synthase (EC 6.3.4.2), encoded by banc:PU02_1129 or hhm:BN341_18130.
- ATP + NH3 + UTP => ADP + Phosphate + CTP + 2 H+ in the cytosol. Utp:Ammonia Ligase (Adp-Forming) (EC 6.3.4.2), encoded by banc:PU02_1129 or hhm:BN341_18130.
- H2O + 2 ATP + L-Glutamine + H2CO3 => Carbamoylphosphate + 2 ADP + Phosphate + L-Glutamate + 2 H+ in the cytosol. CARBPSYN-RXN (EC 6.3.5.5), encoded by haxi:HAALTHF_04080n or banc:PU02_0784 or banc:PU02_0786.
- L-Aspartate + Carbamoylphosphate => Phosphate + H+ + N-Carbamoyl-L-aspartate in the cytosol. ASPCARBTRANS-RXN (EC 2.1.3.2), encoded by banc:PU02_0946.
- N-Carbamoyl-L-aspartate + H+ <=> H2O + S-Dihydroorotate in the cytosol. Dihydroorotase (EC 3.5.2.3), encoded by banc:PU02_1179 or banc:PU02_0945.
- S-Dihydroorotate + NAD <=> Orotate + NADH + H+ in the cytosol. (S)-Dihydroorotate:Nad+ Oxidoreductase (EC 1.3.1.14, 1.3.3.2), encoded by fai:FAD_1256.
- Orotidylic acid + PPi + H+ <=> PRPP + Orotate in the cytosol. OPRT (EC 2.4.2.10), encoded by banc:PU02_1189.
- Chinone + S-Dihydroorotate <=> Quinol + Orotate in the cytosol. (S)-dihydroorotate:quinone oxidoreductase (EC 1.3.5.2), encoded by banc:PU02_0018.
- 2'-Deoxy-5-hydroxymethylcytidine-5'-diphosphate + ATP <=> 2'-Deoxy-5-hydroxymethylcytidine-5'-triphosphate + ADP in the cytosol. Atp:2'-Deoxy-5-Hydroxymethylcytidine-5'-Diphosphate Phosphotransferase (EC 2.7.4.6), encoded by banc:PU02_1146.
- H+ + Orotidylic acid => CO2 + UMP in the cytosol. ODCase (EC 4.1.1.23), encoded by banc:PU02_0720.
- UMP + ATP + H+ <=> ADP + UDP in the cytosol. Ump Kinase (EC 2.7.4.14, 2.7.4.22, 2.7.4.4), encoded by banc:PU02_1082 or banc:PU02_0535.
- UppppU + H2O => UTP + H+ + UMP in the cytosol. P1,P4-Bis(5'-Uridyl)-Tetraphosphate Uridylohydrolase (EC 3.6.1.17), encoded by spiu:SPICUR_01430.